# Glycine, serine and threonine metabolism - Corynebacterium diphtheriae NCTC 13129
KEGG pathway cdi00260
Organism: Corynebacterium diphtheriae NCTC 13129 (Prokaryotes > Bacteria > Actinomycetota > Corynebacterium)
Derived from the reference map by orthology, which does not show that the pathway is active here.
Class: Metabolism > Amino acid metabolism

[Threonine biosynthesis, aspartate => homoserine => threonine (module M00018, complete in this genome)]
Step 1: L-Aspartate => 4-Phospho-L-aspartate. ATP + L-Aspartate <=> ADP + 4-Phospho-L-aspartate (R00480, EC 2.7.2.4). Catalysed by aspartate kinase: lysC (DIP0277).
Step 2: 4-Phospho-L-aspartate => L-Aspartate 4-semialdehyde. L-Aspartate 4-semialdehyde + Orthophosphate + NADP+ <=> 4-Phospho-L-aspartate + NADPH + H+ (R02291, EC 1.2.1.11). Catalysed by aspartate-semialdehyde dehydrogenase: asd (DIP0279).
Step 3: L-Aspartate 4-semialdehyde <=> L-Homoserine. L-Homoserine + NAD+ <=> L-Aspartate 4-semialdehyde + NADH + H+ (R01773, EC 1.1.1.3). Catalysed by homoserine dehydrogenase: thrA (DIP1036). Alternatively: L-Homoserine + NADP+ <=> L-Aspartate 4-semialdehyde + NADPH + H+ (R01775, EC 1.1.1.3). Catalysed by homoserine dehydrogenase: thrA.
Step 4: L-Homoserine => O-Phospho-L-homoserine. ATP + L-Homoserine <=> ADP + O-Phospho-L-homoserine (R01771, EC 2.7.1.39). Catalysed by homoserine kinase: thrB (DIP1037).
Step 5: O-Phospho-L-homoserine => L-Threonine. O-Phospho-L-homoserine + H2O <=> L-Threonine + Orthophosphate (R01466, EC 4.2.3.1). Catalysed by threonine synthase: thrC (DIP1666).

[Serine biosynthesis, glycerate-3P => serine (module M00020, complete in this genome)]
Step 1: 3-Phospho-D-glycerate <=> 3-Phosphonooxypyruvate. 3-Phospho-D-glycerate + NAD+ <=> 3-Phosphonooxypyruvate + NADH + H+ (R01513, EC 1.1.1.95). Catalysed by D-3-phosphoglycerate dehydrogenase / 2-oxoglutarate reductase: serA (DIP1104).
Step 2: 3-Phosphonooxypyruvate <=> O-Phospho-L-serine. O-Phospho-L-serine + 2-Oxoglutarate <=> 3-Phosphonooxypyruvate + L-Glutamate (R04173, EC 2.6.1.52). Catalysed by phosphoserine aminotransferase: DIP0784.
Step 3: O-Phospho-L-serine => L-Serine. O-Phospho-L-serine + H2O <=> L-Serine + Orthophosphate (R00582, EC 3.1.3.3). Catalysed by phosphoserine phosphatase: DIP1863.

[Betaine biosynthesis, choline => betaine (module M00555, complete in this genome)]
Step 1: Choline => Betaine aldehyde. Choline + Acceptor <=> Betaine aldehyde + Reduced acceptor (R01025, EC 1.1.99.1). Catalysed by choline dehydrogenase: betA (DIP2202).
Step 2: Betaine aldehyde => Betaine. Betaine aldehyde + NAD+ + H2O <=> Betaine + NADH + 2 H+ (R02565, EC 1.2.1.8). Catalysed by betaine-aldehyde dehydrogenase: gbsA (DIP2200). Alternatively: Betaine aldehyde + NADP+ + H2O <=> Betaine + NADPH + 2 H+ (R02566, EC 1.2.1.8). Catalysed by betaine-aldehyde dehydrogenase: gbsA.

[Further reactions]
* Glycine <=> L-Serine. 5,10-Methylenetetrahydrofolate + Glycine + H2O <=> Tetrahydrofolate + L-Serine (R00945, EC 2.1.2.1). Catalysed by glycine hydroxymethyltransferase: glyA (DIP0932).
* L-Serine => Pyruvate. L-Serine <=> Pyruvate + Ammonia (R00220, EC 4.3.1.17, 4.3.1.19). Catalysed by L-serine dehydratase: sdaB (DIP1359), sdaA (DIP0490); threonine dehydratase: ilvA (DIP1579).
* Dihydrolipoylprotein => Lipoylprotein. Dihydrolipoylprotein + NAD+ <=> Lipoylprotein + NADH + H+ (R03815, EC 1.8.1.4). Catalysed by dihydrolipoyl dehydrogenase: lpd (DIP0368).
* L-Threonine => 2-Oxobutanoate. L-Threonine <=> 2-Oxobutanoate + Ammonia (R00996, EC 4.3.1.19). Catalysed by threonine dehydratase: ilvA.
* L-Serine => L-Tryptophan. L-Serine + Indoleglycerol phosphate <=> L-Tryptophan + D-Glyceraldehyde 3-phosphate + H2O (R02722, EC 4.2.1.20). Catalysed by tryptophan synthase alpha chain: trpA (DIP2361); tryptophan synthase beta chain: trpB1 (DIP2351), trpB2 (DIP2360).
* D-Glycerate => 2-Phospho-D-glycerate. D-Glycerate + ATP <=> 2-Phospho-D-glycerate + ADP (R08572, EC 2.7.1.165). Catalysed by glycerate 2-kinase: DIP1548.
* 2-Phospho-D-glycerate <=> 3-Phospho-D-glycerate (R01518, EC 5.4.2.11). Catalysed by 2,3-bisphosphoglycerate-dependent phosphoglycerate mutase: gpmA (DIP0389).

[Modules complete in this genome]
* Serine biosynthesis, glycerate-3P => serine (M00020)
* Threonine biosynthesis, aspartate => homoserine => threonine (M00018)
* Betaine biosynthesis, choline => betaine (M00555)
